4 hydroxyphenylacetate catabolism in an organism or community that the file does not name
Subsystem of P3_G9 (Mvgnu/glyclact), a genome-scale metabolic model of an organism or community that the file does not name. It holds 11 reactions and 2 genes.
The model file names no subsystems; reactions are grouped by the subsystem or pathway that their identifiers have in BiGG, VMH, KEGG or MetaCyc, so a group may be only a fragment of its pathway.

- 4-Hydroxyphenylacetate + FADH2 + O2 => 3-4-Dihydroxyphenylacetate + FAD + H2O in the cytosol. 4 hydroxyphenylacetate 3 monooxygenase FADH2 (EC 1.14.14.9), encoded by FAFGDGMC_03157.
- 3-4-Dihydroxyphenylacetate + O2 => 2-Hydroxy-5-carboxymethylmuconate-Semialdehyde + H+ in the cytosol. 3 4 dihydroxyphenylacetate 2 3 dioxygenase (EC 1.13.11.15), no gene assigned.
- 2-Hydroxy-5-carboxymethylmuconate-Semialdehyde + H2O + NAD+ => 5-Carboxymethyl-2-hydroxymuconate + 2 H+ + NADH in the cytosol. 4 carboxy 2 hydroxymuconate 6 semialdehyde dehydrogenase (EC 1.1.1.312, 1.2.1.60), no gene assigned.
- 5-Carboxymethyl-2-hydroxymuconate => 5-Carboxy-2-oxohept-3-enedioate in the cytosol. 5 carboxymethyl 2 hydroxymuconate delta isomerase (EC 5.3.3.10), no gene assigned.
- 5-Carboxy-2-oxohept-3-enedioate + H+ => 2-Hydroxyhepta-2-4-dienedioate + CO2 in the cytosol. 5 carboxy 2 oxohept 3 enedioate decarboxylation, encoded by FAFGDGMC_05135.
- 2-Hydroxyhepta-2-4-dienedioate + H2O => 4-Hydroxy-2-ketopimelate in the cytosol. 2hh24dd hydratase, no gene assigned.
- 4-Hydroxy-2-ketopimelate => Pyruvate + Succinic semialdehyde in the cytosol. 4h2kpi Lyase (EC 4.1.2.52), no gene assigned.
- 4 Hydroxyphenylacetic acid C8H8O3 + FADH2 + O2 => 3-4-Dihydroxyphenylacetate + FAD + H2O in the cytosol. 4 hydroxyphenylacetate 3 monooxygenase FADH2 (EC 1.14.14.9), encoded by FAFGDGMC_03157.
- 3-4-Dihydroxyphenylacetate + O2 => 2-Hydroxy-5-carboxymethylmuconate-Semialdehyde + H+ in the cytosol. 3 4 dihydroxyphenylacetate 2 3 dioxygenase (EC 1.13.11.15), no gene assigned.
- 4 Hydroxyphenylacetic acid C8H8O3 + H+ + NADH + O2 => 3-4-Dihydroxyphenylacetate + H2O + NAD+ in the cytosol. 4 hydroxyphenylacetate 3 monooxygenase nadh (EC 1.14.14.9), encoded by FAFGDGMC_03157.
- 4-Hydroxyphenylacetate + H+ + NADH + O2 => 3-4-Dihydroxyphenylacetate + H2O + NAD+ in the cytosol. 4 hydroxyphenylacetate 3 monooxygenase nadh (EC 1.14.14.9), encoded by FAFGDGMC_03157.